AGORA2 Helicobacter pylori F32: Exchange/demand reaction
Organism: Helicobacter pylori F32
127 reactions and 105 genes.
Reactions are grouped by the subsystem they have in other AGORA2 strains.

1. Demand for ATP, Cytosolic
   ATP + H2O → ADP + H+ + phosphate  (cytoplasm)

2. DNA replication
   → DNA replication  (cytoplasm)
   Genes: (HPF32_RS02505 or WP_001181990.1) and unknown gene and HPF32_RS06970 and unknown gene and HPF32_RS03060 and HPF32_RS01720 and unknown gene and (HPF32_RS00075 or WP_000601549.1) and unknown genes and (WP_000681456.1 or HPF32_RS00655 or WP_000655382.1 or HPF32_RS05125) and (WP_000482496.1 or HPF32_RS06075) and unknown gene and HPF32_RS03540 and HPF32_RS07305 and (HPF32_RS03225 or WP_001153754.1) and unknown genes and HPF32_RS02500

3. Protein biosynthesis
   → Protein biosynthesis  (cytoplasm)
   Genes: HPF32_RS01795 and HPF32_RS02560 and HPF32_RS06360 and HPF32_RS06070 and (HPF32_RS05520 or WP_001223493.1) and HPF32_RS06350 and HPF32_RS06345 and HPF32_RS01565 and HPF32_RS06375 and HPF32_RS06315 and HPF32_RS00980 and HPF32_RS06415 and unknown gene and HPF32_RS06405 and HPF32_RS05060 and HPF32_RS05795 and HPF32_RS00690 and HPF32_RS06115 and HPF32_RS01890 and HPF32_RS06390 and HPF32_RS03070 and HPF32_RS06425 and HPF32_RS05580 and HPF32_RS07455 and HPF32_RS01800 and HPF32_RS06290 and HPF32_RS01985 and HPF32_RS05800 and HPF32_RS06355 and HPF32_RS06400 and HPF32_RS04380 and HPF32_RS00495 and HPF32_RS06380 and HPF32_RS06410 and HPF32_RS06310 and HPF32_RS02805 and HPF32_RS06775 and HPF32_RS04605 and HPF32_RS00680 and HPF32_RS06365 and HPF32_RS06385 and HPF32_RS05760 and HPF32_RS04090 and HPF32_RS06370 and HPF32_RS02000 and HPF32_RS06420 and HPF32_RS03810 and HPF32_RS07490 and HPF32_RS06905 and HPF32_RS06305 and (WP_001132305.1 or HPF32_RS03585) and HPF32_RS02410 and HPF32_RS00490 and HPF32_RS05550 and HPF32_RS05805 and HPF32_RS05830 and HPF32_RS06395 and HPF32_RS05570 and HPF32_RS00455 and HPF32_RS06040 and HPF32_RS06340 and HPF32_RS03420 and HPF32_RS02755 and unknown genes and HPF32_RS02050 and HPF32_RS06430 and HPF32_RS06300 and HPF32_RS06080 and HPF32_RS05780 and HPF32_RS02455 and HPF32_RS00695 and HPF32_RS07070 and HPF32_RS01065 and HPF32_RS01560 and HPF32_RS06335 and HPF32_RS05785

4. RNA transcription
   → RNA transcription  (cytoplasm)
   Genes: (HPF32_RS03400 or WP_000792220.1) and HPF32_RS06295 and HPF32_RS05790 and HPF32_RS03510 and (WP_000725822.1 or HPF32_RS00515) and HPF32_RS05555 and unknown gene and HPF32_RS07245 and unknown genes and HPF32_RS05790 and (HPF32_RS06910 or WP_001112443.1) and unknown gene

Boundary reactions, cytoplasm, leaves the system: 4-Hydroxy-benzyl alcohol; 5-deoxyribose; 5-Methylthio-D-ribose; S-Adenosyl-4-methylthio-2-oxobutanoate; Sodium; Biotin; 5-Deoxyadenosine; L-homocysteine.

Boundary reactions, cytoplasm, both ways: 4,5-dihydroxy-2,3-pentanedione; Produced biomass; Sulfur.

Boundary reactions, extracellular, both ways: 7-Aminoclonazepam; chenodeoxycholate; Acetoacetate; Adenine; Adenosylcobalamin; 2-Oxoglutarate; L-alanine; L-alanyl-L-aspartate; L-alanyl-L-glutamine; L-alanyl-L-glutamate; L-alanylglycine; L-alanyl-L-histidine; L-alanyl-L-leucine; L-alanyl-L-threonine; 7-Amino Nitrozepam; L-arginine; L-asparagine; L-aspartate; Biotin; Butyrate; benzoate; Benzamide; calcium(2+); Cadmium; L-cysteinylglycine; Chloramphenicol; Cholate; Chloride; Carbon dioxide; Co2+; Cu2+; L-cysteine; Clonazepam; deoxycholic acid; laurate; glycochenodeoxycholate; Fe2+; Fe3+; Folate; Fumarate; D-Galactose; glycocholate; D-glucose; D-gluconate; L-glutamine; L-glutamate; Glycine; Glycyl-L-asparagine; Glycyl-L-aspartate; glycine betaine; Gly-Cys; Glycyl-L-glutamine; Glycyl-L-glutamate; Glycylleucine; Glycyl-L-methionine; Glycylphenylalanine; Glycylproline; Glycyl-L-tyrosine; proton; Water; Hydrogen sulfide; Hg2+; L-histidine; Hypoxanthine; L-isoleucine; potassium; L-lactate; L-leucine; L-lysine; L-malate; D-Methionine; L-methionine; L-methionyl-L-alanine; L-methionine-R-sulfoxide; L-Methionine Sulfoxide; magnesium; Mn2+; Menaquinone 8; Sodium; Nicotinamide; Nitrosochloramphenicol; Ammonium; nickel; Nitrite; Nitrazepam, Benzalin, Neozepam; O2; Lead; L-phenylalanine; Protoheme; hydrogenphosphate; Pimelate; (R)-Pantothenate; Diphosphate; L-proline; Putrescine; Pyridoxine; Pyruvate; Riboflavin; L-serine; sulfate; Spermidine; Succinate; Taurine; taurocholate; taurochenodeoxycholate; Taurodeoxycholic acid; Thiamin; Thymidine; tetradecanoate (n-C14:0); Urea; L-valine; Zinc.